glycogen biosynthesis III (from alpha-maltose 1-phosphate) in an organism or community that the file does not name
Subsystem of 374_genome (pavan-kumar-s/community_modelling), a genome-scale metabolic model of an organism or community that the file does not name. It holds 7 reactions and 2 genes.

reaction | equation | compartment | EC | gene rule | PMID
rxn00704_c0: alpha-D-Glucose 1-phosphate 1,6-phosphomutase | Glucose-1-phosphate <-> D-glucose-6-phosphate | cytosol | 5.4.2.2, 2.7.5.1 | NODE_4_154844_153360 | -
rxn00778_c0: D-Ribose 1,5-phosphomutase | Ribose 1-phosphate <-> ribose-5-phosphate | cytosol | 5.4.2.2, 2.7.5.1 | NODE_4_154844_153360 | -
rxn02379_c0: alpha-D-Hexose 1-phosphate 1,6-phosphomutase | alpha-D-Hexose 1-phosphate <-> alpha-D-Hexose 6-phosphate | cytosol | 5.4.2.2, 2.7.5.1 | NODE_4_154844_153360 | -
rxn08605_c0: 1,4-alpha-glucan branching enzyme (glycogen -> bglycogen) | branching glycogen -> Glycogen | cytosol | 2.4.1.18 | NODE_1_930153_932111 | -
rxn09399_c0: 1,4-alpha-glucan branching enzyme | Amylose <-> Glycogen | cytosol | 2.4.1.18 | NODE_1_930153_932111 | -
rxn12204_c0: alpha-D-glucose 1,6-phosphomutase | Glucose-1-phosphate <-> beta-D-Glucose 6-phosphate | cytosol | 5.4.2.2, 2.7.5.1 | NODE_4_154844_153360 | -
rxn15115_c0: D-Ribose 1,5-phosphomutase | Ribose 1-phosphate <-> alpha-D-Ribose 5-phosphate | cytosol | 5.4.2.2, 2.7.5.1 | NODE_4_154844_153360 | -